One subsystem of 28132.5 (emmamglass/PATHGENN), a genome-scale metabolic model of Prevotella melaninogenica: 5 reactions and 6 genes.
The model file names no subsystems; reactions are grouped by the subsystem or pathway that their identifiers have in BiGG, VMH, KEGG or MetaCyc, so a group may be only a fragment of its pathway.
Identifiers like fpp:FPB0191_00112 are KEGG genes, often of other species, which seem to stand in for this genome's matching genes.

1. Inositol-1,3,4,5-Tetrakisphosphate 3-Phosphatase, EC 3.1.3.62
   Inositol 1,3,4,5-tetrakisphosphate + H2O <-> Ins(1,4,5)P3 + Phosphate  (cytosol)
   Genes: fpp:FPB0191_00112

2. Myo-Inositol-Hexaphosphate 3-Phosphohydrolase, EC 3.1.3.62, 3.1.3.8
   Phytate + H2O <-> Inositol 1,2,4,5,6-pentakisphosphate + Phosphate  (cytosol)
   Genes: ana:alr4238

3. scyllo-inositol:NADP+ oxidoreductase, EC 1.1.1.-, 1.1.1.371
   scyllo-Inositol + NADP <-> 2-Inosose + NADPH + H+  (cytosol)
   Genes: pmz:HMPREF0659_A6352 or bcr:BCAH187_A3622

4. Scyllo-Inositol:Nad+ Oxidoreductase, EC 1.1.1.-, 1.1.1.370
   scyllo-Inositol + NAD <-> NADH + H+ + 2-Inosose  (cytosol)
   Genes: psac:PSM36_1243

5. D-Chiro-Inositol:Nad+ Oxidoreductase, EC 1.1.1.18, 1.1.1.369
   (+)-chiro-inositol + NAD <-> (2R,3R,4S,5S,6R)-2,3,4,5,6-pentahydroxycyclohexanone + NADH + H+  (cytosol)
   Genes: ipo:Ilyop_2125

Subsystem: Inositol phosphate metabolism